Glyoxylate and dicarboxylate metabolism - Actinomyces sp. oral taxon 414
KEGG pathway acq00630
Organism: Actinomyces sp. oral taxon 414 (Prokaryotes > Bacteria > Actinomycetota > Actinomyces)
Derived from the reference map by orthology, which does not show that the pathway is active here.
Class: Metabolism > Carbohydrate metabolism

Reactions:
  Propanoyl-CoA => (S)-Methylmalonyl-CoA. ATP + Propanoyl-CoA + HCO3- <=> ADP + Orthophosphate + (S)-Methylmalonyl-CoA (R01859, EC 6.4.1.3). Catalysed by propionyl-CoA carboxylase beta subunit: AM609_06770; acetyl-CoA/propionyl-CoA/long-chain acyl-CoA carboxylase, biotin carboxylase, biotin carboxyl carrier protein: AM609_06775.
  Glyoxylate + L-Glutamate => 2-Oxoglutarate + Glycine. Glycine + 2-Oxoglutarate <=> Glyoxylate + L-Glutamate (R00372, EC 2.6.1.-). Catalysed by 2-aminoadipate transaminase: AM609_14260.
  Glyoxylate => Glycine. L-Alanine + Glyoxylate <=> Pyruvate + Glycine (R00369, EC 2.6.1.-). Catalysed by 2-aminoadipate transaminase: AM609_14260.
  Glycine => L-Serine. 5,10-Methylenetetrahydrofolate + Glycine + H2O <=> Tetrahydrofolate + L-Serine (R00945, EC 2.1.2.1). Catalysed by glycine hydroxymethyltransferase: AM609_02780.
  Glycine => Ammonia. Glycine + Tetrahydrofolate + NAD+ <=> 5,10-Methylenetetrahydrofolate + Ammonia + CO2 + NADH + H+ (R01221, EC 1.4.1.27). Catalysed by glycine cleavage system P protein (glycine dehydrogenase): AM609_04390; dihydrolipoyl dehydrogenase: AM609_07300; glycine cleavage system T protein (aminomethyltransferase): AM609_04385; glycine cleavage system H protein: AM609_04380.
  Citrate <=> cis-Aconitate. Citrate <=> cis-Aconitate + H2O (R01325, EC 4.2.1.3). Catalysed by aconitate hydratase A / 2-methylisocitrate dehydratase: acnA (AM609_05655).
  cis-Aconitate <=> Isocitrate. Isocitrate <=> cis-Aconitate + H2O (R01900, EC 4.2.1.3). Catalysed by aconitate hydratase A / 2-methylisocitrate dehydratase: acnA.
  (S)-Malate <=> Oxaloacetate. (S)-Malate + NAD+ <=> Oxaloacetate + NADH + H+ (R00342, EC 1.1.1.37). Catalysed by malate dehydrogenase: AM609_09175.
  2-Oxoglutarate + Glyoxylate => 2-Hydroxy-3-oxoadipate. 2-Hydroxy-3-oxoadipate + CO2 <=> 2-Oxoglutarate + Glyoxylate (R00474, EC 2.2.1.5). Catalysed by multifunctional 2-oxoglutarate metabolism enzyme: kgd (AM609_09600).
  L-Glutamate => L-Glutamine. ATP + L-Glutamate + Ammonia <=> ADP + Orthophosphate + L-Glutamine (R00253, EC 6.3.1.2). Catalysed by glutamine synthetase: AM609_07345, AM609_07390.
  D-Glycerate => 2-Phospho-D-glycerate. D-Glycerate + ATP <=> 2-Phospho-D-glycerate + ADP (R08572, EC 2.7.1.165). Catalysed by glycerate 2-kinase: AM609_03195, AM609_07610.
  N-Formylderivatives => Formate. 10-Formyltetrahydrofolate + H2O <=> Formate + Tetrahydrofolate (R00944, EC 3.5.1.10). Catalysed by formyltetrahydrofolate deformylase: purU (AM609_02725).

Modules complete in this genome:
  Glycine cleavage system (M00621)
